Degradation of aromatic compounds - Ampullimonas aquatilis
KEGG pathway aaqa01220
Organism: Ampullimonas aquatilis (Prokaryotes > Bacteria > Betaproteobacteria > Ampullimonas)
Genes are placed on KEGG's reference pathway by orthology. The organism may not use every step.
Only part of this genome's gene assignments is listed here.
Class: Pathway map

[Catechol meta-cleavage, catechol => acetyl-CoA / 4-methylcatechol => propanoyl-CoA (module M00569, partly present)]
Step 1: Catechol => 2-Hydroxymuconate semialdehyde. Catechol + Oxygen <=> 2-Hydroxymuconate semialdehyde (R00816, EC 1.13.11.2). Catalysed by catechol 2,3-dioxygenase: ACMYR3_13280.
Step 2: 2-Hydroxymuconate semialdehyde => 2-Hydroxymuconate. Reaction R02762.
Step 3: 2-Hydroxymuconate => gamma-Oxalocrotonate. Reaction R03966.
Step 4: gamma-Oxalocrotonate => 2-Hydroxy-2,4-pentadienoate. gamma-Oxalocrotonate <=> 2-Hydroxy-2,4-pentadienoate + CO2 (R02602, EC 4.1.1.77). Catalysed by 2-oxo-3-hexenedioate decarboxylase: dmpH (ACMYR3_10270).
Step 5: 2-Hydroxy-2,4-pentadienoate => 4-Hydroxy-2-oxopentanoate. 2-Hydroxy-2,4-pentadienoate + H2O <=> 4-Hydroxy-2-oxopentanoate (R02601, EC 4.2.1.80). Catalysed by 2-oxopent-4-enoate/cis-2-oxohex-4-enoate hydratase: dmpE (ACMYR3_10275).
Step 6: 4-Hydroxy-2-oxopentanoate => Pyruvate + Acetaldehyde. Acetaldehyde + Pyruvate <=> 4-Hydroxy-2-oxopentanoate (R00750, EC 4.1.3.39). Catalysed by 4-hydroxy-2-oxovalerate/4-hydroxy-2-oxohexanoate aldolase: dmpG (ACMYR3_10250), dmpG (ACMYR3_10405), dmpG (ACMYR3_13290).
Step 7: Acetaldehyde => Acetyl-CoA. Acetaldehyde + CoA + NAD+ <=> Acetyl-CoA + NADH + H+ (R00228, EC 1.2.1.10). Catalysed by acetaldehyde/propanal dehydrogenase: ACMYR3_10255, ACMYR3_10410, ACMYR3_13285.
Step 8: New starting compound: 4-Methylcatechol => 2-Hydroxy-5-methyl-cis,cis-muconic semialdehyde. 4-Methylcatechol + Oxygen <=> 2-Hydroxy-5-methyl-cis,cis-muconic semialdehyde (R05295, EC 1.13.11.2). Catalysed by catechol 2,3-dioxygenase: ACMYR3_13280.
Step 9: 2-Hydroxy-5-methyl-cis,cis-muconic semialdehyde => 2-Hydroxy-5-methyl-cis,cis-muconate. Reaction R05353.
Step 10: 2-Hydroxy-5-methyl-cis,cis-muconate => 2-Oxo-5-methyl-cis-muconate. Reaction R05389.
Step 11: 2-Oxo-5-methyl-cis-muconate => 2-Hydroxy-cis-hex-2,4-dienoate. 2-Oxo-5-methyl-cis-muconate <=> 2-Hydroxy-cis-hex-2,4-dienoate + CO2 (R05374, EC 4.1.1.77). Catalysed by 2-oxo-3-hexenedioate decarboxylase: dmpH.
Step 12: 2-Hydroxy-cis-hex-2,4-dienoate => 4-Hydroxy-2-oxohexanoic acid. 2-Hydroxy-cis-hex-2,4-dienoate + H2O <=> 4-Hydroxy-2-oxohexanoic acid (R05864, EC 4.2.1.132). Catalysed by 2-oxopent-4-enoate/cis-2-oxohex-4-enoate hydratase: dmpE.
Step 13: 4-Hydroxy-2-oxohexanoic acid => Pyruvate + Propanal. Propanal + Pyruvate <=> 4-Hydroxy-2-oxohexanoic acid (R05298, EC 4.1.3.43). Catalysed by 4-hydroxy-2-oxovalerate/4-hydroxy-2-oxohexanoate aldolase: dmpG.
Step 14: Propanal => Propanoyl-CoA. Propanal + NAD+ + CoA <=> Propanoyl-CoA + NADH + H+ (R09097, EC 1.2.1.87). Catalysed by acetaldehyde/propanal dehydrogenase: ACMYR3_10255, ACMYR3_10410, ACMYR3_13285.

[Further reactions]
  Benzene => Phenol. Benzene + Oxygen + NADH + H+ <=> Phenol + NAD+ + H2O (R10042, EC 1.14.13.244). Catalysed by phenol/toluene 2-monooxygenase (NADH) P0/A0: ACMYR3_10470.
  Phenol => Catechol. Phenol + Oxygen + NADH + H+ <=> Catechol + NAD+ + H2O (R10043, EC 1.14.13.244). Catalysed by phenol/toluene 2-monooxygenase (NADH) P0/A0: ACMYR3_10470.
  2,3-Dihydroxytoluene => 2-Hydroxy-6-keto-2,4-heptadienoate. 2,3-Dihydroxytoluene + Oxygen <=> 2-Hydroxy-6-keto-2,4-heptadienoate (R04089, EC 1.13.11.2). Catalysed by catechol 2,3-dioxygenase: ACMYR3_13280.
  Toluene => o-Cresol. Toluene + Oxygen + NADH + H+ <=> o-Cresol + NAD+ + H2O (R03560, EC 1.14.13.243). Catalysed by phenol/toluene 2-monooxygenase (NADH) P0/A0: ACMYR3_10470.
  o-Cresol => 2,3-Dihydroxytoluene. o-Cresol + Oxygen + NADH + H+ <=> 2,3-Dihydroxytoluene + NAD+ + H2O (R03608, EC 1.14.13.243). Catalysed by phenol/toluene 2-monooxygenase (NADH) P0/A0: ACMYR3_10470.
  3-Vinylcatechol => 2-Hydroxy-6-oxoocta-2,4,7-trienoate. 3-Vinylcatechol + Oxygen <=> 2-Hydroxy-6-oxoocta-2,4,7-trienoate (R05404, EC 1.13.11.2). Catalysed by catechol 2,3-dioxygenase: ACMYR3_13280.
